GFM_TBhypometabat3765_SEED_model (celawson87/reverseEcology): Glycolysis / Gluconeogenesis
Organism: an organism or community that the file does not name
10 reactions and 15 genes.
The model file names no subsystems; reactions are grouped by the subsystem or pathway that their identifiers have in BiGG, VMH, KEGG or MetaCyc, so a group may be only a fragment of its pathway.

1. (S)-Lactate:NAD+ oxidoreductase (rxn00499_c0), EC 1.1.1.27
   L-Lactate + NAD <-> H+ + Pyruvate + NADH  (cytosol_0)
   Genes: kb|g.250091.CDS.1105 or kb|g.250091.CDS.452

2. D-Glyceraldehyde-3-phosphate:NAD+ oxidoreductase(phosphorylating) (rxn00781_c0), EC 1.2.1.13
   Glyceraldehyde3-phosphate + Phosphate + NAD <-> NADH + 1,3-Bisphospho-D-glycerate  (cytosol_0)
   Genes: kb|g.250091.CDS.287

3. ATP:3-phospho-D-glycerate 1-phosphotransferase (rxn01100_c0), EC 2.7.2.3
   H+ + ATP + 3-Phosphoglycerate <-> ADP + 1,3-Bisphospho-D-glycerate  (cytosol_0)
   Genes: kb|g.250091.CDS.288

4. Ethanol:NAD+ oxidoreductase (rxn00543_c0), EC 1.1.1.1
   Ethanol + NAD <-> H+ + NADH + Acetaldehyde  (cytosol_0)
   Genes: kb|g.250091.CDS.532 or kb|g.250091.CDS.1268 or kb|g.250091.CDS.799

5. Acetaldehyde:NAD+ oxidoreductase (rxn00506_c0), EC 1.2.1.3
   H2O + NAD + Acetaldehyde -> 2 H+ + NADH + Acetate  (cytosol_0)
   Genes: kb|g.250091.CDS.1331 or kb|g.250091.CDS.489 or kb|g.250091.CDS.766 or kb|g.250091.CDS.1172

6. Acetate:CoA ligase (AMP-forming) (rxn00175_c0), EC 6.2.1.1
   H+ + ATP + Acetate + CoA <-> AMP + PPi + Acetyl-CoA  (cytosol_0)
   Genes: kb|g.250091.CDS.461

7. 2-Phospho-D-glycerate 2,3-phosphomutase (rxn01106_c0), EC 5.4.2.4
   2-Phospho-D-glycerate <-> 3-Phosphoglycerate  (cytosol_0)
   Genes: kb|g.250091.CDS.632

8. alpha-D-Glucose 6-phosphate ketol-isomerase (rxn01977_c0), EC 5.1.3.15
   D-glucose-6-phosphate <-> beta-D-Glucose 6-phosphate  (cytosol_0)
   Genes: kb|g.250091.CDS.758

9. beta-D-Glucose 6-phosphate ketol-isomerase (rxn02380_c0), EC 5.3.1.9
   beta-D-Glucose 6-phosphate <-> D-fructose-6-phosphate  (cytosol_0)
   Genes: kb|g.250091.CDS.758

10. D-Glyceraldehyde-3-phosphate ketol-isomerase (rxn00747_c0), EC 5.3.1.1
   Glyceraldehyde3-phosphate <-> Glycerone-phosphate  (cytosol_0)
   Genes: kb|g.250091.CDS.289

Genes: kb|g.250091.CDS.1331, kb|g.250091.CDS.489, kb|g.250091.CDS.766, kb|g.250091.CDS.1172, kb|g.250091.CDS.758, kb|g.250091.CDS.1105, kb|g.250091.CDS.452, kb|g.250091.CDS.287, kb|g.250091.CDS.461, kb|g.250091.CDS.532, kb|g.250091.CDS.1268, kb|g.250091.CDS.799, kb|g.250091.CDS.632, kb|g.250091.CDS.288, kb|g.250091.CDS.289